Aminosugar metabolism in Enterococcus faecalis TX0309B
Subsystem of AGORA2 Enterococcus faecalis TX0309B, a genome-scale metabolic model of Enterococcus faecalis TX0309B, version 2.01. It holds 15 reactions and 27 genes.

- N-acetyl-D-glucosamine + ATP -> N-acetyl-D-glucosamine 6-phosphate(2-) + ADP + H+ in the cytosol. N-Acetylglucosamine Kinase (EC 2.7.1.59), no gene assigned.
- N-acetyl-D-glucosamine 6-phosphate(2-) <-> N-Acetyl-D-glucosamine 1-phosphate in the cytosol. Phosphoacetylglucosamine Mutase (EC 5.4.2.3), encoded by WP_002387505.1 or HMPREF9507_RS17540.
- N-Acetyl-D-glucosamine 1-phosphate + H+ + UTP -> Diphosphate + UDP-N-acetyl-alpha-D-glucosamine(2-) in the cytosol. UDP-N-Acetylglucosamine Diphosphorylase (EC 2.7.7.23), encoded by 749504.3.2272_5_4.peg.
- UDP-N-acetyl-alpha-D-glucosamine(2-) <-> UDP-N-acetyl-D-mannosamine in the cytosol. UDP-N-acetylglucosamine 2-epimerase (EC 5.1.3.14), encoded by WP_002387311.1 or HMPREF9507_RS03865.
- UDP-N-acetyl-D-mannosamine + Undecaprenyl diphospho N-acetyl-glucosamine <-> N-Acetyl-beta-D-mannosaminyl-1,4-N-acetyl-D- glucosaminyldiphosphoundecaprenol + H+ + UDP in the cytosol. beta-1,4-N-acetylmannosaminyltransferase (EC 2.4.1.187), encoded by HMPREF9507_RS17230.
- H2O + UDP-N-acetyl-alpha-D-glucosamine(2-) <-> N-acetyl-D-mannosamine + H+ + UDP in the cytosol. UDP-N-acetyl-D-glucosamine 2-epimerase (Hydrolysis) (EC 3.2.1.183, 5.1.3.14, 5.1.3.7), encoded by HMPREF9507_RS03865 or WP_002387311.1.
- N-acetyl-D-mannosamine + ATP -> N-acetyl-D-mannosamine 6-phosphate(2-) + ADP + H+ in the cytosol. N-Acetyl-D-Mannosamine Kinase (EC 2.7.1.60), encoded by WP_002360061.1.
- N-acetyl-D-mannosamine 6-phosphate(2-) <-> N-acetyl-D-glucosamine 6-phosphate(2-) in the cytosol. N-acetylmannosamine 6-phosphate epimerase (EC 5.1.3.9), encoded by WP_010706813.1 or WP_002358533.1 or HMPREF9507_RS10830.
- N-acetyl-D-glucosamine 6-phosphate(2-) + H2O -> Acetate + D-Glucosamine 6-phosphate in the cytosol. N-Acetylglucosamine-6-Phosphate Deacetylase (EC 3.5.1.25), encoded by HMPREF9507_RS07635 or WP_002357814.1 or WP_002386286.1 or HMPREF9507_RS18720.
- D-Glucosamine 6-phosphate + H2O -> D-Fructose 6-phosphate + Ammonium in the cytosol. Glucosamine-6-Phosphate Deaminase (EC 3.5.99.6), encoded by HMPREF9507_RS11160 or WP_002355352.1 or HMPREF9507_RS11085.
- D-Fructose 6-phosphate + L-glutamine -> D-Glucosamine 6-phosphate + L-glutamate in the cytosol. Glutamine-Fructose-6-Phosphate Transaminase (EC 2.6.1.16), encoded by 749504.3.1230.peg.
- UDP-N-acetyl-alpha-D-glucosamine(2-) <-> UDP-N-acetyl-D-galactosamine(2-) in the cytosol. UDP-N-Acetylglucosamine 4-Epimerase (EC 5.1.3.7), encoded by HMPREF9507_RS15090 or HMPREF9507_RS08650 or HMPREF9507_RS10155.
- Phosphoenolpyruvate + UDP-N-acetyl-alpha-D-glucosamine(2-) <-> phosphate + UDP-N-acetyl-3-O-(1-carboxyvinyl)-D-glucosamine in the cytosol. UDP-N-acetylglucosamine 1-carboxyvinyltransferase (EC 2.5.1.7), encoded by WP_002356562.1 or HMPREF9507_RS17210 or HMPREF9507_RS04440 or WP_002399552.1.
- UDP-glucosamine <-> UDP-galactosamine in the cytosol. UDPglucosamine 4-epimerase, encoded by HMPREF9507_RS15090 or HMPREF9507_RS08650 or HMPREF9507_RS10155.
- UDP-D-galactose(2-) -> UDP-D-galacto-1,4-furanose in the cytosol. UDPgalactopyranose mutase (EC 5.4.99.9), encoded by HMPREF9507_RS11930 or WP_002376666.1.